One subsystem of AGORA2 Porphyromonas gingivalis A7436, a genome-scale metabolic model of Porphyromonas gingivalis A7436, version 2.01: 11 reactions and 9 genes.
Reactions are grouped by the subsystem they have in other AGORA2 strains.

- N6-(1,2-Dicarboxyethyl)-AMP ⇌ AMP + Fumarate in the cytoplasm. adenylsuccinate lyase (EC 4.3.2.2), encoded by Porphyromonas_gingivalis_A7436__.RAST.CDS.943.
- (S)-2-[5-Amino-1-(5-phospho-D-ribosyl)imidazole-4-carboxamido]succinate ⇌ 5-Amino-1-(5-Phospho-D-ribosyl)imidazole-4-carboxamide + Fumarate in the cytoplasm. adenylosuccinate lyase (EC 4.3.2.2), encoded by Porphyromonas_gingivalis_A7436__.RAST.CDS.943.
- 10-Formyltetrahydrofolate + 5-Amino-1-(5-Phospho-D-ribosyl)imidazole-4-carboxamide ⇌ 5-Formamido-1-(5-phospho-D-ribosyl)imidazole-4-carboxamide + 5,6,7,8-Tetrahydrofolate in the cytoplasm. Phosphoribosylaminoimidazolecarboxamide Formyltransferase (EC 2.1.2.3), encoded by Porphyromonas_gingivalis_A7436__.RAST.CDS.599 and Porphyromonas_gingivalis_A7436__.RAST.CDS.599.
- H2O + IMP ⇌ 5-Formamido-1-(5-phospho-D-ribosyl)imidazole-4-carboxamide in the cytoplasm. IMP Cyclohydrolase (EC 2.1.2.3, 3.5.4.10), encoded by Porphyromonas_gingivalis_A7436__.RAST.CDS.599 and Porphyromonas_gingivalis_A7436__.RAST.CDS.599.
- L-glutamine + H2O + 5-Phospho-alpha-D-ribose 1-diphosphate → L-glutamate + Diphosphate + 5-Phospho-beta-D-ribosylamine in the cytoplasm. Glutamine Phosphoribosyldiphosphate Amidotransferase (EC 2.4.2.14), encoded by Porphyromonas_gingivalis_A7436__.RAST.CDS.1533.
- ATP + Glycine + 5-Phospho-beta-D-ribosylamine → ADP + N1-(5-Phospho-D-ribosyl)glycinamide + H+ + phosphate in the cytoplasm. phosphoribosylglycinamide synthetase (EC 6.3.4.13), encoded by Porphyromonas_gingivalis_A7436__.RAST.CDS.638.
- 10-Formyltetrahydrofolate + N1-(5-Phospho-D-ribosyl)glycinamide → N2-Formyl-N1-(5-phospho-D-ribosyl)glycinamide + H+ + 5,6,7,8-Tetrahydrofolate in the cytoplasm. phosphoribosylglycinamide formyltransferase, irreversible (EC 2.1.2.2), encoded by Porphyromonas_gingivalis_A7436__.RAST.CDS.1795.
- ATP + N2-Formyl-N1-(5-phospho-D-ribosyl)glycinamide + L-glutamine + H2O → ADP + 2-(Formamido)-N1-(5-phospho-D-ribosyl)acetamidine + L-glutamate + H+ + phosphate in the cytoplasm. Phosphoribosylformylglycinamidine Synthase (EC 6.3.5.3), encoded by Porphyromonas_gingivalis_A7436__.RAST.CDS.1757 and unknown gene and Porphyromonas_gingivalis_A7436__.RAST.CDS.1757.
- ATP + 2-(Formamido)-N1-(5-phospho-D-ribosyl)acetamidine → ADP + 5-amino-1-(5-phospho-D-ribosyl)imidazole + 2 H+ + phosphate in the cytoplasm. phosphoribosylaminoimidazole synthase (EC 6.3.3.1), encoded by Porphyromonas_gingivalis_A7436__.RAST.CDS.73.
- 5-amino-1-(5-phospho-D-ribosyl)imidazole + ATP + Bicarbonate → 5-amino-1-(5-phospho-D-ribosyl)imidazole-4-carboxylate + ADP + H+ + phosphate in the cytoplasm. Phosphoribosylaminoimidazole carboxylase (EC 4.1.1.21), encoded by Porphyromonas_gingivalis_A7436__.RAST.CDS.1105 and unknown gene.
- 5-amino-1-(5-phospho-D-ribosyl)imidazole-4-carboxylate + L-aspartate + ATP → (S)-2-[5-Amino-1-(5-phospho-D-ribosyl)imidazole-4-carboxamido]succinate + ADP + H+ + phosphate in the cytoplasm. phosphoribosylaminoimidazolesuccinocarboxamide synthase (EC 6.3.2.6), encoded by Porphyromonas_gingivalis_A7436__.RAST.CDS.1078.

Subsystem: Purine synthesis